Histidine metabolism in Streptococcus mutans U2B
Subsystem of AGORA2 Streptococcus mutans U2B, a genome-scale metabolic model of Streptococcus mutans U2B, version 2.01. It holds 15 reactions and 16 genes.

1. ATP phosphoribosyltransferase (ATPPRT), EC 2.4.2.17
   ATP + 5-Phospho-alpha-D-ribose 1-diphosphate → Diphosphate + 1-(5-Phosphoribosyl)-ATP  (cytosol)
   Genes: 857106.3.1329_2.peg

2. phosphoribosyl-ATP pyrophosphatase (PRATPP), EC 3.6.1.31
   H2O + 1-(5-Phosphoribosyl)-ATP → H+ + Diphosphate + 1-(5-Phosphoribosyl)-AMP  (cytosol)
   Genes: 857106.3.1340_4.peg

3. phosphoribosyl-AMP cyclohydrolase (PRAMPC), EC 3.5.4.19
   H2O + 1-(5-Phosphoribosyl)-AMP → 1-(5-Phosphoribosyl)-5-[(5-phosphoribosylamino)methylideneamino]imidazole-4-carboxamide  (cytosol)
   Genes: 857106.3.1338_5.peg

4. 1-(5-phosphoribosyl)-5-[(5-phosphoribosylamino)methylideneamino)imidazole-4-carboxamide isomerase (PRMICI), EC 5.3.1.16
   1-(5-Phosphoribosyl)-5-[(5-phosphoribosylamino)methylideneamino]imidazole-4-carboxamide ⇌ 5-[(5-phospho-1-deoxyribulos-1-ylamino)methylideneamino]-1-(5-phosphoribosyl)imidazole-4-carboxamide  (cytosol)
   Genes: 857106.3.1336_6.peg

5. Imidazole-glycerol-3-phosphate synthase (IG3PS), EC 2.4.2.-
   L-glutamine + 5-[(5-phospho-1-deoxyribulos-1-ylamino)methylideneamino]-1-(5-phosphoribosyl)imidazole-4-carboxamide → 5-Amino-1-(5-Phospho-D-ribosyl)imidazole-4-carboxamide + D-erythro-1-(Imidazol-4-yl)glycerol 3-phosphate + L-glutamate + H+  (cytosol)
   Genes: 857106.3.1335_7.peg

6. imidazoleglycerol-phosphate dehydratase (IGPDH), EC 4.2.1.19
   D-erythro-1-(Imidazol-4-yl)glycerol 3-phosphate → H2O + 3-(Imidazol-4-yl)-2-oxopropyl phosphate  (cytosol)
   Genes: 857106.3.1333_8.peg

7. Histidinol-phosphate aminotransferase (EC 2.6.1.9) (HSTPTr)
   2-Oxoglutarate + L-Histidinol phosphate ⇌ L-glutamate + 3-(Imidazol-4-yl)-2-oxopropyl phosphate  (cytosol)
   Genes: 857106.3.1328_9.peg

8. formimidoylglutamase (FGLU), EC 3.5.3.8
   N-Formimidoyl-L-glutamate + H2O + H+ → Formamide + L-glutamate  (cytosol)
   Genes: SMU101_RS03160

9. histidinol-phosphatase (HISTP), EC 3.1.3.15
   H2O + L-Histidinol phosphate → L-Histidinol + phosphate  (cytosol)
   Genes: 857106.3.1222_11.peg

10. histidinol dehydrogenase (HISTD), EC 1.1.1.23
   H2O + L-Histidinol + 2 NAD+ → 3 H+ + L-histidine + 2 NADH  (cytosol)
   Genes: 857106.3.1331_15.peg

11. Histidine Decarboxylase (HISDC), EC 4.1.1.22, 4.1.1.28
   H+ + L-histidine → CO2 + Histamine  (cytosol)
   Genes: WP_002263316.1 or SMU101_RS02235

12. L-histidinol:NAD+ oxidoreductase (HISTDOX)
   L-Histidinol + NAD+ ⇌ H+ + L-Histidinal + NADH  (cytosol)
   Genes: (WP_002263174.1 or SMU101_RS02915) or (WP_002263174.1 or SMU101_RS02915)

13. L-histidinal:NAD+ oxidoreductase (HISTLOX)
   H2O + L-Histidinal + NAD+ → 2 H+ + L-histidine + NADH  (cytosol)
   Genes: (WP_002263174.1 or SMU101_RS02915) or (WP_002263174.1 or SMU101_RS02915)

14. iad[c] amidohydrolase (INHINDH), EC 3.5.1.4
   H2O + Indole-3-acetamide → indole-3-acetate + Ammonium  (cytosol)
   Genes: SMU101_RS08030

15. N-Formyl-L-aspartate amidohydrolase (NFASPAH)
   H2O + N-Formyl-L-aspartate ⇌ L-aspartate + Formate  (cytosol)
   Genes: SMU101_RS01470

Genes: 857106.3.1329_2.peg, SMU101_RS03160, WP_002263316.1, SMU101_RS02235, 857106.3.1331_15.peg, WP_002263174.1, SMU101_RS02915, 857106.3.1222_11.peg, 857106.3.1328_9.peg, 857106.3.1335_7.peg, 857106.3.1333_8.peg, SMU101_RS08030, SMU101_RS01470, 857106.3.1338_5.peg, 857106.3.1340_4.peg, 857106.3.1336_6.peg